Cardiolipin Biosynthesis CL(20:4(5Z,8Z,11Z,14Z)/20:2(11Z,14Z)/18:2(9Z,12Z)/18:1(9Z)) (SMP0247051)

Organism: Homo sapiens
Category: Metabolite Pathway / Metabolic

Description
Cardiolipin (CL) is an important component of the inner mitochondrial membrane where it constitutes about 20% of the total lipid composition. It is essential for the optimal function of numerous enzymes that are involved in mitochondrial energy metabolism (Wikipedia). Cardiolipin biosynthesis occurs mainly in the mitochondria, but there also exists an alternative synthesis route for CDP-diacylglycerol that takes place in the endoplasmic reticulum. This second route may supplement this pathway. All membrane-localized enzymes are coloured dark green in the image. First, dihydroxyacetone phosphate (or glycerone phosphate) from glycolysis is used by the cytosolic enzyme glycerol-3-phosphate dehydrogenase [NAD(+)] to synthesize sn-glycerol 3-phosphate. Second, the mitochondrial outer membrane enzyme glycerol-3-phosphate acyltransferase esterifies an acyl-group to the sn-1 position of sn-glycerol 3-phosphate to form 1-acyl-sn-glycerol 3-phosphate (lysophosphatidic acid or LPA). Third, the enzyme 1-acyl-sn-glycerol-3-phosphate acyltransferase converts LPA into phosphatidic acid (PA or 1,2-diacyl-sn-glycerol 3-phosphate) by esterifying an acyl-group to the sn-2 position of the glycerol backbone. PA is then transferred to the inner mitochondrial membrane to continue cardiolipin synthesis. Fourth, magnesium-dependent phosphatidate cytidylyltransferase catalyzes the conversion of PA into CDP-diacylglycerol. Fifth, CDP-diacylglycerol--glycerol-3-phosphate 3-phosphatidyltransferase synthesizes phosphatidylglycerophosphate (PGP). Sixth, phosphatidylglycerophosphatase and protein-tyrosine phosphatase dephosphorylates PGP to form phosphatidylglycerol (PG). Last, cardiolipin synthase catalyzes the synthesis of cardiolipin by transferring a phosphatidyl group from a second CDP-diacylglycerol to PG. It requires a divalent metal cation cofactor.

Reactions among these elements
1. Dihydroxyacetone phosphate + NADH => Glycerol 3-phosphate + NAD; catalyst: Glycerol-3-phosphate dehydrogenase [NAD(+)], cytoplasmic (GPD1)
2. Arachidonyl-CoA + Glycerol 3-phosphate => Coenzyme A + LysoPA(20:4(5Z,8Z,11Z,14Z)/0:0); catalyst: Glycerol-3-phosphate acyltransferase (GPAM)
3. LysoPA(20:4(5Z,8Z,11Z,14Z)/0:0) + Eicosadienoyl-CoA => PA(20:4(5Z,8Z,11Z,14Z)/20:2(11Z,14Z)) + Coenzyme A; catalyst: 1-Acyl-sn-glycerol-3-phosphate acyltransferase epsilon (AGPAT5)
4. Cytidine triphosphate + PA(20:4(5Z,8Z,11Z,14Z)/20:2(11Z,14Z)) => Pyrophosphate + CDP-DG(20:4(5Z,8Z,11Z,14Z)/20:2(11Z,14Z)); catalyst: Phosphatidate cytidylyltransferase 2 (CDS2)
5. CDP-DG(20:4(5Z,8Z,11Z,14Z)/20:2(11Z,14Z)) + Glycerol 3-phosphate => PGP(20:4(5Z,8Z,11Z,14Z)/20:2(11Z,14Z)) + Cytidine monophosphate; catalyst: CDP-diacylglycerol--glycerol-3-phosphate 3-phosphatidyltransferase, mitochondrial (PGS1)

Proteins
Glycerol-3-phosphate dehydrogenase [NAD(+)], cytoplasmic (GPD1, P21695); 1-Acyl-sn-glycerol-3-phosphate acyltransferase epsilon (AGPAT5, Q9NUQ2); Phosphatidate cytidylyltransferase 2 (CDS2, O95674); CDP-diacylglycerol--glycerol-3-phosphate 3-phosphatidyltransferase, mitochondrial (PGS1, Q32NB8); Phosphatidylglycerophosphatase and protein-tyrosine phosphatase 1 (PTPMT1, Q8WUK0); Cardiolipin synthase (CRLS1, Q9UJA2); Glycerol-3-phosphate acyltransferase

Genes in the diagram
GPAM

Metabolites
Arachidonyl-CoA; CDP-DG(18:2(9Z,12Z)/18:1(9Z)); CDP-DG(20:4(5Z,8Z,11Z,14Z)/20:2(11Z,14Z)); Coenzyme A; Cytidine monophosphate; Cytidine triphosphate; Dihydroxyacetone phosphate; Eicosadienoyl-CoA; Glycerol 3-phosphate; Hydrogen Ion; LysoPA(20:4(5Z,8Z,11Z,14Z)/0:0); NAD; NADH; PA(20:4(5Z,8Z,11Z,14Z)/20:2(11Z,14Z)); PG(16:0/16:0); PGP(20:4(5Z,8Z,11Z,14Z)/20:2(11Z,14Z)); Phosphate; Pyrophosphate; Water

References
PMID 16678169, PMID 21173190, PMID 22409430, PMID 16460752, PMID 24549054, PMID 7772607, PMID 14702039, PMID 17974005